A KEGG organism pathway
Organism: Moschus berezovskii (Chinese forest musk deer) (Eukaryotes > Animals > Mammals > Artiodactyla) (part 2 of 2)
The steps and any description are KEGG's general ones. This genome's genes are matched to them by orthology.

[Further reactions]
  2-Oxoglutarate <=> Succinyl-CoA. 2-Oxoglutarate + CoA + NAD+ <=> Succinyl-CoA + CO2 + NADH + H+ (R08549, EC 1.2.1.105). Catalysed by 2-oxoglutarate dehydrogenase E1 component: OGDH (129552559), OGDHL (129555998); dihydrolipoyl dehydrogenase: DLD; 2-oxoglutarate dehydrogenase E2 component (dihydrolipoamide succinyltransferase): DLST (129562553).
  L-Glutamate <=> 4-Aminobutanoate. L-Glutamate <=> 4-Aminobutanoate + CO2 (R00261, EC 4.1.1.15). Catalysed by glutamate decarboxylase: GAD1 (129538278), 129549609, GAD2 (129555292).
  4-Aminobutanoate <=> Succinate semialdehyde. 4-Aminobutanoate + 2-Oxoglutarate <=> Succinate semialdehyde + L-Glutamate (R01648, EC 2.6.1.19). Catalysed by 4-aminobutyrate aminotransferase / (S)-3-amino-2-methylpropionate transaminase: ABAT (129545359).
  L-Glutamate <=> L-Glutamyl-tRNA(Glu). tRNA(Glu) + L-Glutamate + ATP <=> L-Glutamyl-tRNA(Glu) + Diphosphate + AMP (R05578, EC 6.1.1.17). Catalysed by glutamyl-tRNA synthetase: EARS2 (129545458); bifunctional glutamyl/prolyl-tRNA synthetase: EPRS1 (129551682).
  5-Aminolevulinate <=> Porphobilinogen. 2 5-Aminolevulinate <=> Porphobilinogen + 2 H2O (R00036, EC 4.2.1.24). Catalysed by porphobilinogen synthase: ALAD (129557078).
  Porphobilinogen <=> Hydroxymethylbilane. 4 Porphobilinogen + H2O <=> Hydroxymethylbilane + 4 Ammonia (R00084, EC 2.5.1.61). Catalysed by hydroxymethylbilane synthase: 129547952, HMBS (129554407).
  Hydroxymethylbilane <=> Uroporphyrinogen III. Hydroxymethylbilane <=> Uroporphyrinogen III + H2O (R03165, EC 4.2.1.75). Catalysed by uroporphyrinogen-III synthase: UROS (129555257).
  Isocitrate <=> 2-Oxoglutarate. Isocitrate + NAD+ <=> 2-Oxoglutarate + CO2 + NADH + H+ (R00709, EC 1.1.1.41). Catalysed by isocitrate dehydrogenase (NAD+): IDH3A (129550402), IDH3B (129560638), IDH3G (129564519).
  3-Phospho-D-glycerate <=> 3-Phosphonooxypyruvate. 3-Phospho-D-glycerate + NAD+ <=> 3-Phosphonooxypyruvate + NADH + H+ (R01513, EC 1.1.1.95). Catalysed by D-3-phosphoglycerate dehydrogenase / 2-oxoglutarate reductase: PHGDH (129541130).
  D-Ribose 5-phosphate <=> 5-Phospho-alpha-D-ribose 1-diphosphate. ATP + D-Ribose 5-phosphate <=> AMP + 5-Phospho-alpha-D-ribose 1-diphosphate (R01049, EC 2.7.6.1). Catalysed by ribose-phosphate pyrophosphokinase: PRPS2 (129534798), PRPS1L1 (129552045), PRPS1 (129564439).
  L-Pipecolate <=> (S)-2,3,4,5-Tetrahydropyridine-2-carboxylate. L-Pipecolate + Oxygen <=> (S)-2,3,4,5-Tetrahydropyridine-2-carboxylate + Hydrogen peroxide (R02204, EC 1.5.3.7). Catalysed by sarcosine oxidase / L-pipecolate oxidase: PIPOX (129536860).
  L-2-Aminoadipate 6-semialdehyde <=> L-2-Aminoadipate. L-2-Aminoadipate 6-semialdehyde + NAD+ + H2O <=> L-2-Aminoadipate + NADH + H+ (R03102, EC 1.2.1.31). Catalysed by aldehyde dehydrogenase family 7 member A1: ALDH7A1.
  L-2-Aminoadipate 6-semialdehyde <=> L-2-Aminoadipate. L-2-Aminoadipate 6-semialdehyde + NADP+ + H2O <=> L-2-Aminoadipate + NADPH + H+ (R03103, EC 1.2.1.31). Catalysed by aldehyde dehydrogenase family 7 member A1: ALDH7A1.
  L-Serine <=> 5,10-Methylenetetrahydromethanopterin. L-Serine + 5,6,7,8-Tetrahydromethanopterin <=> 5,10-Methylenetetrahydromethanopterin + Glycine + H2O (R09099, EC 2.1.2.1). Catalysed by glycine hydroxymethyltransferase: SHMT2, SHMT1, 129553796.
  2-Phospho-D-glycerate <=> 3-Phospho-D-glycerate (R01518, EC 5.4.2.11). Catalysed by 2,3-bisphosphoglycerate-dependent phosphoglycerate mutase: PGAM2 (129548212), PGAM1 (129555491); bisphosphoglycerate/phosphoglycerate mutase: BPGM (129552666).
  alpha-D-Glucose 6-phosphate <=> beta-D-Fructose 6-phosphate (R02740, EC 5.3.1.9). Catalysed by glucose-6-phosphate isomerase: GPI.
  Homogentisate <=> 4-Maleylacetoacetate. Homogentisate + Oxygen <=> 4-Maleylacetoacetate (R02519, EC 1.13.11.5). Catalysed by homogentisate 1,2-dioxygenase: HGD (129562378).
  4-Maleylacetoacetate <=> 4-Fumarylacetoacetate (R03181, EC 5.2.1.2). Catalysed by maleylacetoacetate isomerase: GSTZ1 (129562654).
  3-Fumarylpyruvate <=> Fumarate + Pyruvate. 3-Fumarylpyruvate + H2O <=> Fumarate + Pyruvate (R01085, EC 3.7.1.5). Catalysed by acylpyruvate hydrolase: FAHD1 (129545240).
  Gentisate aldehyde <=> 2,5-Dihydroxybenzoate. 2,5-Dihydroxybenzoate + Hydrogen peroxide <=> Gentisate aldehyde + Oxygen + H2O (R02657, EC 1.2.3.1). Catalysed by aldehyde oxidase: AOX1 (129537676), 129538400, 129538402.
  S-(Hydroxymethyl)glutathione <=> S-Formylglutathione. S-(Hydroxymethyl)glutathione + NAD+ <=> S-Formylglutathione + NADH + H+ (R06983, EC 1.1.1.284). Catalysed by S-(hydroxymethyl)glutathione dehydrogenase / alcohol dehydrogenase: ADH5 (129561460).
  S-Formylglutathione <=> Formate. S-Formylglutathione + H2O <=> Formate + Glutathione (R00527, EC 3.1.2.12). Catalysed by S-formylglutathione hydrolase: ESD (129556251).
  5-Methyltetrahydrofolate <=> 5,10-Methylenetetrahydrofolate. 5-Methyltetrahydrofolate + NADP+ <=> 5,10-Methylenetetrahydrofolate + NADPH + H+ (R01224, EC 1.5.1.53). Catalysed by methylenetetrahydrofolate reductase (NADPH): MTHFR (129551542).
  D-Gluconic acid <=> 6-Phospho-D-gluconate. ATP + D-Gluconic acid <=> ADP + 6-Phospho-D-gluconate (R01737, EC 2.7.1.12). Catalysed by gluconokinase: IDNK (129556968).
  Xanthine <=> Urate. Xanthine + NAD+ + H2O <=> Urate + NADH + H+ (R02103, EC 1.17.1.4). Catalysed by xanthine dehydrogenase/oxidase: XDH (129539620).
  Urate <=> 5-Hydroxyisourate. Urate + Oxygen + H2O <=> 5-Hydroxyisourate + Hydrogen peroxide (R02106, EC 1.7.3.3). Catalysed by urate oxidase: 129540361.
  5-Hydroxyisourate <=> 5-Hydroxy-2-oxo-4-ureido-2,5-dihydro-1H-imidazole-5-carboxylate. 5-Hydroxyisourate + H2O <=> 5-Hydroxy-2-oxo-4-ureido-2,5-dihydro-1H-imidazole-5-carboxylate (R06601, EC 3.5.2.17). Catalysed by 5-hydroxyisourate hydrolase: 129534946, TTR (129547144).
  Allantoate <=> (S)-Ureidoglycolate + Urea. Allantoate + H2O <=> (S)-Ureidoglycolate + Urea (R02422, EC 3.5.3.4). Catalysed by allantoicase: ALLC (129557519).
  Ammonia <=> L-Glutamine. ATP + L-Glutamate + Ammonia <=> ADP + Orthophosphate + L-Glutamine (R00253, EC 6.3.1.2). Catalysed by glutamine synthetase: GLUL (129551310), 129559100.
  1,3,7-Trimethyluric acid <=> 3,6,8-Trimethylallantoin. 1,3,7-Trimethyluric acid + Oxygen + 2 H2O <=> 3,6,8-Trimethylallantoin + CO2 + Hydrogen peroxide (R07981, EC 1.7.3.3). Catalysed by urate oxidase: 129540361.
  3'-Phosphoadenylyl sulfate <=> Adenylyl sulfate. 3'-Phosphoadenylyl sulfate + H2O <=> Adenylyl sulfate + Orthophosphate (R00508, EC 3.1.3.7). Catalysed by 3'(2'), 5'-bisphosphate nucleotidase: BPNT1 (129551680); Golgi-resident PAP phosphatase: BPNT2 (129560094).
  Sulfite <=> Sulfate. Sulfite + Oxygen + H2O <=> Sulfate + Hydrogen peroxide (R00533, EC 1.8.3.1). Catalysed by sulfite oxidase: SUOX (129536189).
  Hydrogen sulfide <=> S-Sulfanylglutathione. Hydrogen sulfide + Glutathione + Quinone <=> S-Sulfanylglutathione + Hydroquinone (R11929, EC 1.8.5.8). Catalysed by eukaryotic sulfide quinone oxidoreductase: SQOR (129562542).
  S-Sulfanylglutathione <=> Sulfite. S-Sulfanylglutathione + Oxygen + H2O <=> Glutathione + Sulfite (R08678, EC 1.13.11.18). Catalysed by sulfur dioxygenase: ETHE1 (129546745).
  Methanethiol <=> Hydrogen sulfide. Methanethiol + Oxygen + H2O <=> Hydrogen sulfide + Formaldehyde + Hydrogen peroxide (R01851, EC 1.8.3.4). Catalysed by methanethiol oxidase: SELENBP1 (129541441).
  Thiosulfate <=> Sulfite. Thiosulfate + Cyanide ion <=> Sulfite + Thiocyanate (R01931, EC 2.8.1.1). Catalysed by thiosulfate/3-mercaptopyruvate sulfurtransferase: MPST (129536308), TST (129536309).
  Carbamoyl phosphate <=> Ammonia + CO2. 2 ATP + Ammonia + CO2 + H2O <=> 2 ADP + Orthophosphate + Carbamoyl phosphate (R00149, EC 6.3.4.16). Catalysed by carbamoyl-phosphate synthase (ammonia): CPS1 (129538560).
  D-Glucose 1-phosphate <=> UDP-glucose. UTP + D-Glucose 1-phosphate <=> Diphosphate + UDP-glucose (R00289, EC 2.7.7.9). Catalysed by UTP--glucose-1-phosphate uridylyltransferase: UGP2 (129539939).
  UDP-glucose <=> UDP-glucuronate. UDP-glucose + H2O + 2 NAD+ <=> UDP-glucuronate + 2 NADH + 2 H+ (R00286, EC 1.1.1.22). Catalysed by UDPglucose 6-dehydrogenase: UGDH (129561976).
  O-Phospho-L-serine <=> L-Serine. O-Phospho-L-serine + H2O <=> L-Serine + Orthophosphate (R00582, EC 3.1.3.3). Catalysed by phosphoserine phosphatase: PSPH (129545577).
  Ethanol <=> Acetaldehyde. Ethanol + NADP+ <=> Acetaldehyde + NADPH + H+ (R00746, EC 1.1.1.2). Catalysed by alcohol dehydrogenase (NADP+): AKR1A1 (129541260).
  Ethanol <=> Acetaldehyde. Ethanol + NAD+ <=> Acetaldehyde + NADH + H+ (R00754, EC 1.1.1.1). Catalysed by S-(hydroxymethyl)glutathione dehydrogenase / alcohol dehydrogenase: ADH5.
  D-Fructose <=> D-Fructose 1-phosphate. ATP + D-Fructose <=> ADP + D-Fructose 1-phosphate (R00866, EC 2.7.1.3). Catalysed by ketohexokinase: KHK (129539300).
  D-Fructose 1-phosphate <=> Glycerone phosphate. D-Fructose 1-phosphate <=> Glycerone phosphate + D-Glyceraldehyde (R02568, EC 4.1.2.13). Catalysed by fructose-bisphosphate aldolase, class I: ALDOC, ALDOA.
  alpha-D-Glucose <=> beta-D-Glucose (R01602, EC 5.1.3.3). Catalysed by aldose 1-epimerase: GALM (129539055).
  D-Glucono-1,5-lactone <=> D-Gluconic acid. D-Glucono-1,5-lactone + H2O <=> D-Gluconic acid (R01519, EC 3.1.1.17). Catalysed by gluconolactonase: RGN (129535229).
  beta-D-Glucose <=> beta-D-Glucose 6-phosphate. ATP + beta-D-Glucose <=> ADP + beta-D-Glucose 6-phosphate (R01600, EC 2.7.1.1, 2.7.1.2). Catalysed by hexokinase: HK2 (129539870), HK1 (129555765), HKDC1 (129555768), HK3 (129558668); glucokinase: GCK (129552565).
  beta-D-Glucose <=> beta-D-Glucose 6-phosphate. beta-D-Glucose + ADP <=> beta-D-Glucose 6-phosphate + AMP (R09086, EC 2.7.1.147). Catalysed by ADP-dependent glucokinase: ADPGK (129563540).
  alpha-D-Glucose <=> alpha-D-Glucose 6-phosphate. ATP + alpha-D-Glucose <=> ADP + alpha-D-Glucose 6-phosphate (R01786, EC 2.7.1.1, 2.7.1.2). Catalysed by hexokinase: HK2, HK1, HKDC1, HK3; glucokinase: GCK.
  alpha-D-Glucose <=> alpha-D-Glucose 6-phosphate. alpha-D-Glucose + ADP <=> alpha-D-Glucose 6-phosphate + AMP (R09085, EC 2.7.1.147). Catalysed by ADP-dependent glucokinase: ADPGK.
  D-Glucose 1-phosphate <=> alpha-D-Glucose 6-phosphate (R00959, EC 5.4.2.2). Catalysed by phosphoglucomutase: PGM1 (129540668); phosphoglucomutase / phosphopentomutase: PGM2 (129561761).
  Butanoyl-CoA <=> Crotonoyl-CoA. Butanoyl-CoA + FAD <=> FADH2 + Crotonoyl-CoA (R01175, EC 1.3.8.1). Catalysed by butyryl-CoA dehydrogenase: ACADS (129542639).
  Benzoyl phosphate <=> Benzoate. Benzoyl phosphate + H2O <=> Benzoate + Orthophosphate (R01421, EC 3.6.1.7). Catalysed by acylphosphatase: ACYP1 (129562459).
  Pyridoxal <=> 4-Pyridoxate. Pyridoxal + Oxygen + H2O <=> 4-Pyridoxate + Hydrogen peroxide (R01709, EC 1.2.3.1). Catalysed by aldehyde oxidase: AOX1, 129538400, 129538402.
  Pyridoxamine <=> Pyridoxal. Pyridoxamine + H2O + Oxygen <=> Pyridoxal + Ammonia + Hydrogen peroxide (R01710, EC 1.4.3.5). Catalysed by pyridoxamine 5'-phosphate oxidase: PNPO (129544310).
  Pyridoxine <=> Pyridoxal. Pyridoxine + Oxygen <=> Pyridoxal + Hydrogen peroxide (R01711, EC 1.4.3.5). Catalysed by pyridoxamine 5'-phosphate oxidase: PNPO.
  L-Threonine <=> Glycine. L-Threonine <=> Glycine + Acetaldehyde (R00751, EC 4.1.2.48). Catalysed by threonine aldolase: 129544662.
  (S)-Lactate <=> Pyruvate. (S)-Lactate + NAD+ <=> Pyruvate + NADH + H+ (R00703, EC 1.1.1.27). Catalysed by L-lactate dehydrogenase: LDHB (129536636), LDHA (129549003), 129549005, LDHAL6B (129561000).
  epsilon-Caprolactone <=> 6-Hydroxyhexanoic acid. epsilon-Caprolactone + H2O <=> 6-Hydroxyhexanoic acid (R03751, EC 3.1.1.17). Catalysed by gluconolactonase: RGN.
  6-Hydroxyhexanoic acid <=> Adipate semialdehyde. 6-Hydroxyhexanoic acid + NADP+ <=> Adipate semialdehyde + NADPH + H+ (R05231, EC 1.1.1.2). Catalysed by alcohol dehydrogenase (NADP+): AKR1A1.
  3-Hydroxy-3-(4-methylpent-3-en-1-yl)glutaryl-CoA <=> 7-Methyl-3-oxo-6-octenoyl-CoA. 3-Hydroxy-3-(4-methylpent-3-en-1-yl)glutaryl-CoA <=> 7-Methyl-3-oxo-6-octenoyl-CoA + Acetate (R08090, EC 4.1.3.4). Catalysed by hydroxymethylglutaryl-CoA lyase: HMGCL (129537853), HMGCLL1 (129543596).
  3-Hydroxy-5-methylhex-4-enoyl-CoA <=> 5-Methyl-3-oxo-4-hexenoyl-CoA. 3-Hydroxy-5-methylhex-4-enoyl-CoA + NAD+ <=> 5-Methyl-3-oxo-4-hexenoyl-CoA + NADH + H+ (R08094, EC 1.1.1.35). Catalysed by 3-hydroxyacyl-CoA dehydrogenase: HADH.
  O-Phospho-L-serine <=> 3-Phosphonooxypyruvate. O-Phospho-L-serine + 2-Oxoglutarate <=> 3-Phosphonooxypyruvate + L-Glutamate (R04173, EC 2.6.1.52). Catalysed by phosphoserine aminotransferase: PSAT1 (129556769).
  Protoanemonin <=> cis-Acetylacrylate. Protoanemonin + H2O <=> cis-Acetylacrylate (R05510, EC 3.1.1.45). Catalysed by carboxymethylenebutenolidase: CMBL (129553369).
  cis-4-Carboxymethylenebut-2-en-4-olide <=> 2-Maleylacetate. cis-4-Carboxymethylenebut-2-en-4-olide + H2O <=> 2-Maleylacetate (R03893, EC 3.1.1.45). Catalysed by carboxymethylenebutenolidase: CMBL.
  Chloroacetaldehyde <=> Chloroacetic acid. Chloroacetaldehyde + NAD+ + H2O <=> Chloroacetic acid + NADH + H+ (R05286, EC 1.2.1.3). Catalysed by aldehyde dehydrogenase (NAD+): ALDH2, ALDH3A2, ALDH1B1.
  trans-3-Chloro-2-propene-1-ol <=> trans-3-Chloroallyl aldehyde. trans-3-Chloro-2-propene-1-ol + NAD+ <=> trans-3-Chloroallyl aldehyde + NADH + H+ (R05233, EC 1.1.1.1). Catalysed by S-(hydroxymethyl)glutathione dehydrogenase / alcohol dehydrogenase: ADH5.
  trans-3-Chloroallyl aldehyde <=> trans-3-Chloroacrylic acid. trans-3-Chloroallyl aldehyde + H2O <=> trans-3-Chloroacrylic acid + 2 H+ (R05237, EC 1.2.1.3). Catalysed by aldehyde dehydrogenase (NAD+): ALDH2, ALDH3A2, ALDH1B1.
  cis-3-Chloro-2-propene-1-ol <=> cis-3-Chloroallyl aldehyde. cis-3-Chloro-2-propene-1-ol + NAD+ <=> cis-3-Chloroallyl aldehyde + NADH + H+ (R05234, EC 1.1.1.1). Catalysed by S-(hydroxymethyl)glutathione dehydrogenase / alcohol dehydrogenase: ADH5.
  cis-3-Chloroallyl aldehyde <=> cis-3-Chloroacrylic acid. cis-3-Chloroallyl aldehyde + H2O <=> cis-3-Chloroacrylic acid + 2 H+ (R05238, EC 1.2.1.3). Catalysed by aldehyde dehydrogenase (NAD+): ALDH2, ALDH3A2, ALDH1B1.
  Phenylacetaldehyde <=> Phenylacetic acid. Phenylacetaldehyde + NAD+ + H2O <=> Phenylacetic acid + NADH + H+ (R02536, EC 1.2.1.5). Catalysed by aldehyde dehydrogenase (NAD(P)+): ALDH3A1, ALDH3B1, ALDH3B2.
  Phenylacetaldehyde <=> Phenylacetic acid. Phenylacetaldehyde + NADP+ + H2O <=> Phenylacetic acid + NADPH + H+ (R02537, EC 1.2.1.5). Catalysed by aldehyde dehydrogenase (NAD(P)+): ALDH3A1, ALDH3B1, ALDH3B2.
  cis-2-Chloro-4-carboxymethylenebut-2-en-1,4-olide <=> 2-Chloromaleylacetate. cis-2-Chloro-4-carboxymethylenebut-2-en-1,4-olide + H2O <=> 2-Chloromaleylacetate (R05511, EC 3.1.1.45). Catalysed by carboxymethylenebutenolidase: CMBL.
  trans-4-Carboxymethylenebut-2-en-4-olide <=> 2-Maleylacetate. trans-4-Carboxymethylenebut-2-en-4-olide + H2O <=> 2-Maleylacetate (R06838, EC 3.1.1.45). Catalysed by carboxymethylenebutenolidase: CMBL.
  2,5-Dichloro-carboxymethylenebut-2-en-4-olide <=> 2,5-Dichloro-4-oxohex-2-enedioate. 2,5-Dichloro-carboxymethylenebut-2-en-4-olide + H2O <=> 2,5-Dichloro-4-oxohex-2-enedioate (R06835, EC 3.1.1.45). Catalysed by carboxymethylenebutenolidase: CMBL.
  1-Hydroxymethylnaphthalene <=> 1-Naphthaldehyde. 1-Hydroxymethylnaphthalene + NAD+ <=> 1-Naphthaldehyde + NADH + H+ (R06917, EC 1.1.1.1). Catalysed by S-(hydroxymethyl)glutathione dehydrogenase / alcohol dehydrogenase: ADH5.
  (2-Naphthyl)methanol <=> 2-Naphthaldehyde. (2-Naphthyl)methanol + NAD+ <=> 2-Naphthaldehyde + NADH + H+ (R06927, EC 1.1.1.1). Catalysed by S-(hydroxymethyl)glutathione dehydrogenase / alcohol dehydrogenase: ADH5.
  2,4-Diamino-6-nitrotoluene <=> 4-Acetamido-2-amino-6-nitrotoluene. 2,4-Diamino-6-nitrotoluene + Acetyl-CoA <=> 4-Acetamido-2-amino-6-nitrotoluene + CoA (R08036, EC 2.3.1.5). Catalysed by arylamine N-acetyltransferase: 129549450.
  5-Fluoromuconolactone <=> 2-Maleylacetate. 5-Fluoromuconolactone + H2O <=> 2-Maleylacetate + Hydrofluoric acid (R08120, EC 3.1.1.45). Catalysed by carboxymethylenebutenolidase: CMBL.
  4-Fluoromuconolactone <=> 2-Maleylacetate. 4-Fluoromuconolactone + H2O <=> 2-Maleylacetate + Hydrofluoric acid (R08121, EC 3.1.1.45). Catalysed by carboxymethylenebutenolidase: CMBL.
  L-Fucose <=> L-Fucono-1,5-lactone. L-Fucose + NAD+ <=> L-Fucono-1,5-lactone + NADH + H+ (R08926, EC 1.1.1.122). Catalysed by D-threo-aldose 1-dehydrogenase: HSD17B14 (129546578).
  L-Fuconate <=> 2-Dehydro-3-deoxy-L-fuconate. L-Fuconate <=> 2-Dehydro-3-deoxy-L-fuconate + H2O (R03688, EC 4.2.1.68). Catalysed by L-fuconate dehydratase: ENOSF1 (129549753).
  2,3,5-Trichlorodienelactone <=> 2,3,5-Trichloromaleylacetate. 2,3,5-Trichlorodienelactone + H2O <=> 2,3,5-Trichloromaleylacetate (R09136, EC 3.1.1.45). Catalysed by carboxymethylenebutenolidase: CMBL.
  3-Chloro-2-methyldienelactone <=> 3-Chloro-2-methylmaleylacetate. 3-Chloro-2-methyldienelactone + H2O <=> 3-Chloro-2-methylmaleylacetate (R09220, EC 3.1.1.45). Catalysed by carboxymethylenebutenolidase: CMBL.
  2-Chloro-5-methyl-cis-dienelactone <=> 2-Chloro-5-methylmaleylacetate. 2-Chloro-5-methyl-cis-dienelactone + H2O <=> 2-Chloro-5-methylmaleylacetate (R09222, EC 3.1.1.45). Catalysed by carboxymethylenebutenolidase: CMBL.

[Other genes on the map]
  AMACR (129553331): alpha-methylacyl-CoA racemase [K01796; EC 5.1.99.4]
  FUOM (129555227): fucose mutarotase [K02431; EC 5.1.3.29]
  PDHX (129554752): dihydrolipoamide dehydrogenase-binding protein of pyruvate dehydrogenase complex [K13997]

The pathway described above: Microbial metabolism in diverse environments - Moschus berezovskii (Chinese forest musk deer)
KEGG pathway mbez01120

[Modules complete in this genome]
  Pentose phosphate pathway (Pentose phosphate cycle) (M00004)
  Pentose phosphate pathway, oxidative phase, glucose-6P => ribulose-5P (M00006)
  Pentose phosphate pathway, non-oxidative phase, fructose-6P => ribose-5P (M00007)
